One subsystem of MIT1002-GEM (C-CoMP-STC/GEM-mit1002), a genome-scale metabolic model of an organism or community that the file does not name: 10 reactions and 20 genes.
The model file names no subsystems; reactions are grouped by the subsystem or pathway that their identifiers have in BiGG, VMH, KEGG or MetaCyc, so a group may be only a fragment of its pathway.

1. Acetoacetate:CoA ligase (AMP-forming), EC 6.2.1.16
   ATP + CoA + Acetoacetate → PPi + AMP + H+ + Acetoacetyl-CoA  (cytosol)
   Genes: acsL or G_WP_049587639.1 or fadD or G_WP_049586144.1 or G_WP_049588937.1
   Rhea 16120; KEGG R01357; MetaNetX MNXR95136

2. Acetoin:NAD+ oxidoreductase, EC 1.1.1.304
   NAD + ACTN → NADH + H+ + DTYL  (cytosol)
   Genes: fabG or kduD
   KEGG R09078

3. (R)-Acetoin:NAD+ oxidoreductase, EC 1.1.1.303
   NAD + (-)-acetoin ⇌ NADH + H+ + DTYL  (cytosol)
   Genes: tdh
   KEGG R02855

4. butanal:NAD+ oxidoreductase (CoA-acylating), EC 1.2.1.57, 1.2.1.10, 1.2.1.87
   NAD + CoA + Butanal ⇌ NADH + H+ + Butyryl-CoA  (cytosol)
   Genes: tesF
   KEGG R01172

5. Butanoyl-CoA:acetate CoA-transferase, EC 2.8.3.8
   Acetate + Butyryl-CoA ⇌ Acetyl-CoA + Butyrate  (cytosol)
   Genes: atoD and atoA
   KEGG R01179

6. acetyl-CoA: 4-hydroxybutanoate CoA transferase, EC 2.8.3.-
   Acetyl-CoA + 4-Hydroxybutanoate ⇌ Acetate + 4-Hydroxybutyryl-CoA  (cytosol)
   Genes: scpC
   KEGG R05336

7. Butanoate:CoA ligase (AMP-forming), EC 6.2.1.2, 6.2.1.3
   ATP + CoA + Butyrate → PPi + AMP + H+ + Butyryl-CoA  (cytosol)
   Genes: acs
   KEGG R01176

8. butanoyl-CoA:phosphate butanoyltransferase, EC 2.3.1.19
   Phosphate + Butyryl-CoA ⇌ CoA + Butanoylphosphate  (cytosol)
   Genes: ptb
   KEGG R01174

9. 4-Hydroxybutanoate:NAD+ oxidoreductase, EC 1.1.1.61
   NAD + 4-Hydroxybutanoate ⇌ NADH + H+ + 4-Oxobutanoate  (cytosol)
   Genes: adhP or eutG or sqwF
   KEGG R01644

10. 4-hydroxybutanoate:NADP+ oxidoreductase, EC 1.1.1.2
   4-Oxobutanoate + NADPH + H+ ⇌ 4-Hydroxybutanoate + NADP  (cytosol)
   Genes: adhP or adh or ahr or glyr
   KEGG R09281

Genes: acsL, G_WP_049587639.1, fadD, G_WP_049586144.1, G_WP_049588937.1, atoD, atoA, adhP, eutG, sqwF, fabG, kduD, tesF, ptb, acs, scpC, tdh, adh, ahr, glyr

Subsystem: Butanoate metabolism